Pyruvate metabolism in Halothece sp. (strain PCC 7418)
Subsystem of Path2Models BMID000000142266, a genome-scale metabolic model of Halothece sp. (strain PCC 7418). It holds 28 reactions and 32 genes.
The model assigns no subsystems; reactions are grouped by the KEGG pathway of their KEGG reaction, so a group may be only a fragment of its pathway. Arrows are two-way because the pipeline did not curate directions.

- acetyl phosphate(2-) + ADP <-> acetate + ATP in the intracellular. ATP:acetate phosphotransferase (EC 2.7.2.1, 2.7.2.15), encoded by PCC7418_3676.
- H(+) + acetate + ATP <-> diphosphate(3-) + acetyl AMP in the intracellular. ATP:acetate adenylyltransferase (EC 6.2.1.1), encoded by PCC7418_3606.
- H(+) + AMP + acetyl-CoA(4-) <-> CoA + acetyl AMP in the intracellular. acetyl adenylate:CoA acetyltransferase (EC 6.2.1.1), encoded by PCC7418_3606.
- acetyl phosphate(2-) + phosphate <-> diphosphate(3-) + acetate in the intracellular. diphosphate:acetate phosphotransferase (EC 2.7.2.12), encoded by PCC7418_3676.
- H2O + acetyl phosphate(2-) <-> H(+) + acetate + phosphate in the intracellular. Acetyl phosphate phosphohydrolase (EC 3.6.1.7), encoded by PCC7418_1654.
- CoA + acetate + ATP <-> acetyl-CoA(4-) + ADP + phosphate in the intracellular. Acetate:CoA ligase (ADP-forming) (EC 6.2.1.13), encoded by PCC7418_3606.
- dihydrolipoylprotein + acetyl-CoA(4-) <-> CoA + [Dihydrolipoyllysine-residue acetyltransferase] S-acetyldihydrolipoyllysine in the intracellular. acetyl-CoA:enzyme N6-(dihydrolipoyl)lysine S-acetyltransferase (EC 2.3.1.12), encoded by PCC7418_1119 or PCC7418_2673 or PCC7418_3465 or PCC7418_3756.
- H(+) + [Dihydrolipoyllysine-residue acetyltransferase] S-acetyldihydrolipoyllysine + Thiamine diphosphate <-> 2-Hydroxyethyl-ThPP + Enzyme N6-(lipoyl)lysine in the intracellular. R03270 (EC 1.2.4.1), encoded by PCC7418_2673 or PCC7418_3756 or PCC7418_1119 or PCC7418_3465.
- H(+) + H(+) + pyruvate + Thiamine diphosphate <-> CO(2) + 2-Hydroxyethyl-ThPP in the intracellular. pyruvate:thiamin diphosphate acetaldehydetransferase (decarboxylating) (EC 1.2.4.1, 2.2.1.6, 4.1.1.1), encoded by PCC7418_2673 or PCC7418_3756 or PCC7418_2706 or PCC7418_3486 or PCC7418_3762 or PCC7418_1119 or PCC7418_3465.
- H(+) + oxaloacetate + phosphate <-> CO(2) + H2O + phosphoenolpyruvate in the intracellular. phosphate:oxaloacetate carboxy-lyase (adding phosphate;phosphoenolpyruvate-forming) (EC 4.1.1.31), encoded by PCC7418_3855.
- NAD(+) + (S)-malate <-> NADH(2-) + CO(2) + pyruvate in the intracellular. (S)-malate:NAD+ oxidoreductase (decarboxylating) (EC 1.1.1.38, 1.1.1.39, 1.1.1.40, 4.1.1.3), encoded by PCC7418_2675.
- H(+) + CO(2) + reduced ferredoxin + acetyl-CoA(4-) <-> CoA + oxidized ferredoxin + pyruvate in the intracellular. pyruvate:ferredoxin 2-oxidoreductase (CoA-acetylating) (EC 1.2.7.-, 1.2.7.1), encoded by PCC7418_0534 or PCC7418_1119 or PCC7418_2673 or PCC7418_3465 or PCC7418_3756 or PCC7418_0566.
- H(+) + NADH(2-) + pyruvate <-> (S)-lactate + NAD(+) in the intracellular. (S)-Lactate:NAD+ oxidoreductase (EC 1.1.1.27), encoded by PCC7418_0509.
- 2 H(+) + pyruvate + 2 ferrocytochrome c <-> (S)-lactate + 2 ferricytochrome c in the intracellular. (S)-Lactate:ferricytochrome-c 2-oxidoreductase (EC 1.1.2.3), encoded by PCC7418_0509.
- pyruvate + (S)-malate <-> (S)-lactate + oxaloacetate in the intracellular. (S)-Lactate:oxaloacetate oxidoreductase (EC 1.1.99.7), encoded by PCC7418_0509.
- CO(2) + ADP + phosphoenolpyruvate <-> ATP + oxaloacetate in the intracellular. ATP:oxaloacetate carboxy-lyase (transphosphorylating;phosphoenolpyruvate-forming) (EC 4.1.1.49), encoded by PCC7418_3855.
- H(+) + oxaloacetate + GTP <-> CO(2) + GDP(2-) + phosphoenolpyruvate in the intracellular. GTP:oxaloacetate carboxy-lyase (adding GTP;phosphoenolpyruvate-forming) (EC 4.1.1.32), encoded by PCC7418_3855.
- H(+) + CO(2) + phosphoenolpyruvate + IDP <-> ITP(3-) + oxaloacetate in the intracellular. ITP:oxaloacetate carboxy-lyase (adding ITP; phosphoenolpyruvate-forming) (EC 4.1.1.32, 4.1.1.49), encoded by PCC7418_3855.
- pyruvate + ATP <-> H(+) + ADP + phosphoenolpyruvate in the intracellular. ATP:pyruvate 2-O-phosphotransferase (EC 2.7.1.40), encoded by PCC7418_1489 or PCC7418_3229 or PCC7418_2748 or PCC7418_1099 or PCC7418_1490 or PCC7418_3820.
- H2O + pyruvate + ATP <-> 2 H(+) + AMP + phosphoenolpyruvate + phosphate in the intracellular. ATP:pyruvate,water phosphotransferase (EC 2.7.9.2), encoded by PCC7418_1099 or PCC7418_1490 or PCC7418_3820 or PCC7418_1489 or PCC7418_3229.
- pyruvate + ribonucleoside triphosphate <-> ribonucleoside diphosphate + phosphoenolpyruvate in the intracellular. NTP:pyruvate O2-phosphotransferase (EC 2.7.1.40), encoded by PCC7418_1489 or PCC7418_3229 or PCC7418_1099 or PCC7418_1490 or PCC7418_3820.
- H(+) + NADH(2-) + Enzyme N6-(lipoyl)lysine <-> dihydrolipoylprotein + NAD(+) in the intracellular. enzyme N6-(dihydrolipoyl)lysine:NAD+ oxidoreductase (EC 1.8.1.4), encoded by PCC7418_3465 or PCC7418_1119 or PCC7418_2673 or PCC7418_3756.
- H(+) + NADH(2-) + acetyl-CoA(4-) <-> CoA + acetaldehyde + NAD(+) in the intracellular. acetaldehyde:NAD+ oxidoreductase (CoA-acetylating) (EC 1.2.1.10), encoded by PCC7418_0532.
- CoA + pyruvate <-> acetyl-CoA(4-) + formate in the intracellular. Acetyl-CoA:formate C-acetyltransferase (EC 1.97.1.4, 2.3.1.54), encoded by PCC7418_0534 or PCC7418_1119 or PCC7418_2673 or PCC7418_3465 or PCC7418_3756.
- H2O + acetyl-CoA(4-) + 3-methyl-2-oxobutanoate <-> H(+) + CoA + (2S)-2-isopropylmalate(2-) in the intracellular. acetyl-CoA:3-methyl-2-oxobutanoate C-acetyltransferase (thioester-hydrolysing, carboxymethyl-forming) (EC 2.3.3.13, 4.1.3.12), encoded by PCC7418_2181 or PCC7418_3243.
- H2O + 2-oxoglutarate + acetyl-CoA(4-) <-> H(+) + (2R)-homocitrate + CoA in the intracellular. acetyl-CoA:2-oxoglutarate C-acetyltransferase (thioester-hydrolysing, carboxymethyl forming) (EC 2.3.3.14, 4.1.3.21), encoded by PCC7418_1777.
- H(+) + malonyl-CoA(5-) + ADP + phosphate <-> acetyl-CoA(4-) + ATP + bicarbonate in the intracellular. Acetyl-CoA:carbon-dioxide ligase (ADP-forming) (EC 6.4.1.2), encoded by PCC7418_0194 or PCC7418_0959 or PCC7418_2927 or PCC7418_3279.
- succinate(2-) + Ubiquinone <-> Ubiquinol + fumarate(2-) in the intracellular. Succinate:ubiquinone oxidoreductase (EC 1.3.5.1), encoded by PCC7418_2293 or PCC7418_2294 or PCC7418_2301.

Genes: PCC7418_2673, PCC7418_3756, PCC7418_2706, PCC7418_3486, PCC7418_3762, PCC7418_1119, PCC7418_3465, PCC7418_0509, PCC7418_1489, PCC7418_3229, PCC7418_2748, PCC7418_1099, PCC7418_1490, PCC7418_3820, PCC7418_2181, PCC7418_3243, PCC7418_1777, PCC7418_0532, PCC7418_3676, PCC7418_3855, PCC7418_2675, PCC7418_0534, PCC7418_3606, PCC7418_0194, PCC7418_0959, PCC7418_2927, PCC7418_3279, PCC7418_1654, PCC7418_0566, PCC7418_2293, PCC7418_2294, PCC7418_2301